Terpenoid backbone biosynthesis in Bifidobacterium bifidum PRL2010
Subsystem of KBase model GCF_000165905.1, a genome-scale metabolic model of Bifidobacterium bifidum PRL2010. It holds 13 reactions and 7 genes.
The model file names no subsystems; reactions are grouped by the subsystem or pathway that their identifiers have in BiGG, VMH, KEGG or MetaCyc, so a group may be only a fragment of its pathway.

- NADPH + H+ + 1-Hydroxy-2-methyl-2-butenyl 4-diphosphate => H2O + NADP + DMAPP in the cytosol. dimethyallyl diphosphate:NADP+ oxidoreductase (EC 1.17.1.2), encoded by BBPR_0585. KEGG R07219.
- Isopentenyldiphosphate + DMAPP => PPi + H+ + Geranyldiphosphate in the cytosol. Dimethylallyl-diphosphate:isopentenyl-diphosphate (EC 2.5.1.1), encoded by BBPR_1261. KEGG R01658.
- Isopentenyldiphosphate + Geranyldiphosphate => PPi + H+ + Farnesyldiphosphate in the cytosol. Geranyl-diphosphate:isopentenyl-diphosphate geranyltrans-transferase (EC 2.5.1.10), encoded by BBPR_1261. KEGG R02003.
- Isopentenyldiphosphate + Farnesyldiphosphate => PPi + H+ + Geranylgeranyl diphosphate in the cytosol. trans,trans-Farnesyl-diphosphate:isopentenyl-diphosphate farnesyltranstransferase (EC 2.5.1.29), encoded by BBPR_1261. KEGG R02061.
- 3 Isopentenyldiphosphate + Farnesyldiphosphate => 3 PPi + 3 H+ + all-trans-Hexaprenyl diphosphate in the cytosol. (2E,6E)-farnesyl-diphosphate:isopentenyl-diphosphate farnesyltranstransferase (adding 3 isopentenyl units) (EC 2.5.1.83), no gene assigned. KEGG R09245.
- 8 Isopentenyldiphosphate + Farnesyldiphosphate => 8 PPi + 8 H+ + Bactoprenyl diphosphate in the cytosol. Undecaprenyl diphosphate synthase (EC 2.5.1.31), no gene assigned.
- NADP + 2-C-methyl-D-erythritol4-phosphate <=> NADPH + H+ + 1-deoxy-D-xylulose5-phosphate in the cytosol. 1-Deoxy-D-xylulose-5-phosphate isomeroreductase (EC 1.1.1.267), encoded by BBPR_0505. KEGG R05688.
- NADH + H+ + 1-Hydroxy-2-methyl-2-butenyl 4-diphosphate => H2O + NAD + DMAPP in the cytosol. 1-hydroxy-2-methyl-2-(E)-butenyl 4-diphosphate reductase (dmpp) (EC 1.17.1.2), encoded by BBPR_0585. KEGG R08210.
- NADH + H+ + 1-Hydroxy-2-methyl-2-butenyl 4-diphosphate => H2O + NAD + Isopentenyldiphosphate in the cytosol. isopentenyl-diphosphate:NAD+ oxidoreductase (EC 1.17.1.2), encoded by BBPR_0585. KEGG R08209.
- CTP + 2-C-methyl-D-erythritol4-phosphate <=> PPi + 4--cytidine5-diphospho-2-C-methyl-D-erythritol in the cytosol. CTP: 2-C-Methyl-D-erythritol 4-phosphate cytidylyltransferase (EC 2.7.7.60), encoded by BBPR_0702 and BBPR_1616. KEGG R05633.
- ATP + 4--cytidine5-diphospho-2-C-methyl-D-erythritol <=> ADP + H+ + 2-phospho-4--cytidine5-diphospho-2-C-methyl-D-erythritol in the cytosol. ATP:4-(Cytidine 5'-diphospho)-2-C-methyl-D-erythritol 2-phosphotransferase (EC 2.7.1.148), encoded by BBPR_1830. KEGG R05634.
- 2-phospho-4--cytidine5-diphospho-2-C-methyl-D-erythritol <=> CMP + 2-C-methyl-D-erythritol2-4-cyclodiphosphate in the cytosol. 2-Phospho-4-(cytidine 5'-diphospho)-2-C-methyl-D-erythritol CMP-lyase (cyclizing) (EC 4.6.1.12), encoded by BBPR_0737. KEGG R05637.
- NADPH + H+ + 1-Hydroxy-2-methyl-2-butenyl 4-diphosphate => H2O + NADP + Isopentenyldiphosphate in the cytosol. isopentenyl-diphosphate:NAD(P)+ oxidoreductase (EC 1.17.1.2), encoded by BBPR_0585. KEGG R05884.